A KEGG organism pathway
Organism: Acinetobacter baumannii D1279779 (Prokaryotes > Bacteria > other Gammaproteobacteria > Acinetobacter)
Projected from a reference pathway through KEGG orthologs, so not all of it need apply to this organism.

## Reactions
UDP-N-acetyl-alpha-D-glucosamine => UDP-N-acetyl-3-(1-carboxyvinyl)-D-glucosamine. Phosphoenolpyruvate + UDP-N-acetyl-alpha-D-glucosamine <=> UDP-N-acetyl-3-(1-carboxyvinyl)-D-glucosamine + Orthophosphate (R00660, EC 2.5.1.7). Catalysed by UDP-N-acetylglucosamine 1-carboxyvinyltransferase: murA (ABD1_06330).
UDP-N-acetyl-3-(1-carboxyvinyl)-D-glucosamine => UDP-N-acetylmuramate. UDP-N-acetylmuramate + NAD+ <=> UDP-N-acetyl-3-(1-carboxyvinyl)-D-glucosamine + NADH + H+ (R03191, EC 1.3.1.98). Catalysed by UDP-N-acetylmuramate dehydrogenase: murB (ABD1_20460).
UDP-N-acetylmuramate => UDP-N-acetylmuramoyl-L-alanine. ATP + UDP-N-acetylmuramate + L-Alanine <=> ADP + Orthophosphate + UDP-N-acetylmuramoyl-L-alanine (R03193, EC 6.3.2.8). Catalysed by UDP-N-acetylmuramate--alanine ligase: murC (ABD1_32310).
UDP-N-acetylmuramoyl-L-alanine => UDP-N-acetylmuramoyl-L-alanyl-D-glutamate. ATP + UDP-N-acetylmuramoyl-L-alanine + D-Glutamate <=> ADP + Orthophosphate + UDP-N-acetylmuramoyl-L-alanyl-D-glutamate (R02783, EC 6.3.2.9). Catalysed by UDP-N-acetylmuramoylalanine--D-glutamate ligase: murD (ABD1_02290).
UDP-N-acetylmuramoyl-L-alanyl-gamma-D-glutamyl-L-lysine + D-Alanyl-D-alanine => UDPMurNAc(oyl-L-Ala-D-gamma-Glu-L-Lys-D-Ala-D-Ala). ATP + UDP-N-acetylmuramoyl-L-alanyl-gamma-D-glutamyl-L-lysine + D-Alanyl-D-alanine <=> ADP + Orthophosphate + UDPMurNAc(oyl-L-Ala-D-gamma-Glu-L-Lys-D-Ala-D-Ala) (R04573, EC 6.3.2.10). Catalysed by UDP-N-acetylmuramoyl-tripeptide--D-alanyl-D-alanine ligase: murF (ABD1_30850).
UDPMurNAc(oyl-L-Ala-D-gamma-Glu-L-Lys-D-Ala-D-Ala) + di-trans,poly-cis-Undecaprenyl phosphate => MurAc(oyl-L-Ala-D-gamma-Glu-L-Lys-D-Ala-D-Ala)-diphospho-undecaprenol. UDPMurNAc(oyl-L-Ala-D-gamma-Glu-L-Lys-D-Ala-D-Ala) + di-trans,poly-cis-Undecaprenyl phosphate <=> UMP + MurAc(oyl-L-Ala-D-gamma-Glu-L-Lys-D-Ala-D-Ala)-diphospho-undecaprenol (R05629, EC 2.7.8.13). Catalysed by phospho-N-acetylmuramoyl-pentapeptide-transferase: mraY (ABD1_30840).
MurAc(oyl-L-Ala-D-gamma-Glu-L-Lys-D-Ala-D-Ala)-diphospho-undecaprenol => Undecaprenyl-diphospho-N-acetylmuramoyl-(N-acetylglucosamine)-L-alanyl-gamma-D-glutamyl-L-lysyl-D-alanyl-D-alanine. MurAc(oyl-L-Ala-D-gamma-Glu-L-Lys-D-Ala-D-Ala)-diphospho-undecaprenol + UDP-N-acetyl-alpha-D-glucosamine <=> Undecaprenyl-diphospho-N-acetylmuramoyl-(N-acetylglucosamine)-L-alanyl-gamma-D-glutamyl-L-lysyl-D-alanyl-D-alanine + UDP (R05662, EC 2.4.1.227). Catalysed by UDP-N-acetylglucosamine--N-acetylmuramyl-(pentapeptide) pyrophosphoryl-undecaprenol N-acetylglucosamine transferase: murG (ABD1_32320).
UDP-N-acetylmuramoyl-L-alanyl-D-glutamate => UDP-N-acetylmuramoyl-L-alanyl-gamma-D-glutamyl-meso-2,6-diaminopimelate. ATP + UDP-N-acetylmuramoyl-L-alanyl-D-glutamate + meso-2,6-Diaminoheptanedioate <=> ADP + Orthophosphate + UDP-N-acetylmuramoyl-L-alanyl-gamma-D-glutamyl-meso-2,6-diaminopimelate (R02788, EC 6.3.2.13). Catalysed by UDP-N-acetylmuramoyl-L-alanyl-D-glutamate--2,6-diaminopimelate ligase: murE (ABD1_30860).
UDP-N-acetylmuramoyl-L-alanyl-gamma-D-glutamyl-meso-2,6-diaminopimelate + D-Alanyl-D-alanine => UDP-N-acetylmuramoyl-L-alanyl-D-glutamyl-6-carboxy-L-lysyl-D-alanyl-D-alanine. ATP + UDP-N-acetylmuramoyl-L-alanyl-gamma-D-glutamyl-meso-2,6-diaminopimelate + D-Alanyl-D-alanine <=> ADP + Orthophosphate + UDP-N-acetylmuramoyl-L-alanyl-D-glutamyl-6-carboxy-L-lysyl-D-alanyl-D-alanine (R04617, EC 6.3.2.10). Catalysed by UDP-N-acetylmuramoyl-tripeptide--D-alanyl-D-alanine ligase: murF.
UDP-N-acetylmuramoyl-L-alanyl-D-glutamyl-6-carboxy-L-lysyl-D-alanyl-D-alanine + di-trans,poly-cis-Undecaprenyl phosphate => Undecaprenyl-diphospho-N-acetylmuramoyl-L-alanyl-D-glutamyl-meso-2,6-diaminopimeloyl-D-alanyl-D-alanine. UDP-N-acetylmuramoyl-L-alanyl-D-glutamyl-6-carboxy-L-lysyl-D-alanyl-D-alanine + di-trans,poly-cis-Undecaprenyl phosphate <=> UMP + Undecaprenyl-diphospho-N-acetylmuramoyl-L-alanyl-D-glutamyl-meso-2,6-diaminopimeloyl-D-alanyl-D-alanine (R05630, EC 2.7.8.13). Catalysed by phospho-N-acetylmuramoyl-pentapeptide-transferase: mraY.
Undecaprenyl-diphospho-N-acetylmuramoyl-L-alanyl-D-glutamyl-meso-2,6-diaminopimeloyl-D-alanyl-D-alanine => Undecaprenyl-diphospho-N-acetylmuramoyl-(N-acetylglucosamine)-L-alanyl-D-glutamyl-meso-2,6-diaminopimeloyl-D-alanyl-D-alanine. Undecaprenyl-diphospho-N-acetylmuramoyl-L-alanyl-D-glutamyl-meso-2,6-diaminopimeloyl-D-alanyl-D-alanine + UDP-N-acetyl-alpha-D-glucosamine <=> Undecaprenyl-diphospho-N-acetylmuramoyl-(N-acetylglucosamine)-L-alanyl-D-glutamyl-meso-2,6-diaminopimeloyl-D-alanyl-D-alanine + UDP (R05032, EC 2.4.1.227). Catalysed by UDP-N-acetylglucosamine--N-acetylmuramyl-(pentapeptide) pyrophosphoryl-undecaprenol N-acetylglucosamine transferase: murG.
UDP-N-acetyl-3-(1-carboxyvinyl)-D-glucosamine => UDP-N-acetylmuramate. UDP-N-acetylmuramate + NADP+ <=> UDP-N-acetyl-3-(1-carboxyvinyl)-D-glucosamine + NADPH + H+ (R03192, EC 1.3.1.98). Catalysed by UDP-N-acetylmuramate dehydrogenase: murB.
D-Alanine <=> D-Alanyl-D-alanine. ATP + 2 D-Alanine <=> ADP + Orthophosphate + D-Alanyl-D-alanine (R01150, EC 6.3.2.4). Catalysed by D-alanine-D-alanine ligase: ddl (ABD1_32300).
trans,trans-Farnesyl diphosphate => di-trans,poly-cis-Undecaprenyl diphosphate. trans,trans-Farnesyl diphosphate + 8 Isopentenyl diphosphate <=> di-trans,poly-cis-Undecaprenyl diphosphate + 8 Diphosphate (R06447, EC 2.5.1.31). Catalysed by undecaprenyl diphosphate synthase: ispU (ABD1_19990).
di-trans,poly-cis-Undecaprenyl diphosphate => di-trans,poly-cis-Undecaprenyl phosphate. di-trans,poly-cis-Undecaprenyl diphosphate + H2O <=> di-trans,poly-cis-Undecaprenyl phosphate + Orthophosphate (R05627, EC 3.6.1.27). Catalysed by undecaprenyl-diphosphatase: uppP (ABD1_27140); undecaprenyl-diphosphatase: ABD1_04670, ABD1_33830.

## Other genes on the map
ftsW (ABD1_02300): cell division protein [K03588; EC 2.4.99.28]
mtgA (ABD1_09420): monofunctional biosynthetic peptidoglycan transglycosylase [K03814; EC 2.4.99.28]
pbpA (ABD1_09750): penicillin-binding protein 2 [K05515; EC 3.4.16.4]
mrcB (ABD1_22820): penicillin-binding protein 1B [K05365; EC 2.4.99.28, 3.4.16.4]
rodA (ABD1_23160): rod shape-determining protein [K05837; EC 2.4.99.28]
dacC (ABD1_24230): carbonic anhydrase [K07258; EC 3.4.16.4]
ABD1_24690: D-alanyl-D-alanine carboxypeptidase, penicillin-binding protein [K07258; EC 3.4.16.4]
ABD1_30810: penicillin binding protein PonA [K05366; EC 2.4.99.28, 3.4.16.4]
ftsI (ABD1_30870): septum formation, penicillin binding protein 3, peptidoglycan synthetase [K03587; EC 3.4.16.4]

## Compounds on the reference map, across all species
UDP-N-acetyl-alpha-D-glucosamine; D-Alanine; trans,trans-Farnesyl diphosphate; UDP-N-acetylmuramoyl-L-alanyl-D-glutamate; D-Alanyl-D-alanine; UDP-N-acetylmuramate; UDP-N-acetylmuramoyl-L-alanine; di-trans,poly-cis-Undecaprenyl diphosphate; UDP-N-acetyl-3-(1-carboxyvinyl)-D-glucosamine; UDPMurNAc(oyl-L-Ala-D-gamma-Glu-L-Lys-D-Ala-D-Ala); MurAc(oyl-L-Ala-D-gamma-Glu-L-Lys-D-Ala-D-Ala)-diphospho-undecaprenol; UDP-N-acetylmuramoyl-L-alanyl-gamma-D-glutamyl-meso-2,6-diaminopimelate; UDP-N-acetylmuramoyl-L-alanyl-D-glutamyl-6-carboxy-L-lysyl-D-alanyl-D-alanine; UDP-N-acetylmuramoyl-L-alanyl-gamma-D-glutamyl-L-lysine; Undecaprenyl-diphospho-N-acetylmuramoyl-(N-acetylglucosamine)-L-alanyl-gamma-D-glutamyl-L-lysyl-D-alanyl-D-alanine; Undecaprenyl-diphospho-N-acetylmuramoyl-(N-acetylglucosamine)-L-alanyl-D-isoglutaminyl-L-lysyl-D-alanyl-D-alanine; Undecaprenyl-diphospho-N-acetylmuramoyl-(N-acetylglucosamine)-L-alanyl-D-isoglutaminyl-L-lysyl-(glycyl)5-D-alanyl-D-alanine; Crosslinked peptidoglycan; Undecaprenyl-diphospho-N-acetylmuramoyl-L-alanyl-D-glutamyl-meso-2,6-diaminopimeloyl-D-alanyl-D-alanine; Undecaprenyl-diphospho-N-acetylmuramoyl-(N-acetylglucosamine)-L-alanyl-D-glutamyl-meso-2,6-diaminopimeloyl-D-alanyl-D-alanine; Undecaprenyl-diphospho-N-acetylmuramoyl-(N-acetylglucosamine)-L-alanyl-D-isoglutaminyl-L-lysyl-(glycyl)-D-alanyl-D-alanine; Undecaprenyl-diphospho-N-acetylmuramoyl-(N-acetylglucosamine)-L-alanyl-D-isoglutaminyl-L-lysyl-(glycyl)3-D-alanyl-D-alanine; Undecaprenyl-diphospho-N-acetylmuramoyl-(N-acetylglucosamine)-L-alanyl-gamma-D-glutamyl-L-lysyl-(L-alanyl-L-alanyl)-D-alanyl-D-alanine; Undecaprenyl-diphospho-N-acetylmuramoyl-(N-acetylglucosamine)-L-alanyl-gamma-D-glutamyl-L-lysyl-(L-alanyl)-D-alanyl-D-alanine; di-trans,poly-cis-Undecaprenyl phosphate; di-trans,poly-cis-Undecaprenol; UDP-N-acetyl-alpha-D-muramoyl-L-alanyl-L-glutamate

The pathway described above: Peptidoglycan biosynthesis - Acinetobacter baumannii D1279779
KEGG pathway abad00550
Class: Metabolism > Glycan biosynthesis and metabolism

Peptidoglycan is a macromolecule made of long aminosugar strands cross-linked by short peptides. It forms the cell wall in bacteria surrounding the cytoplasmic membrane. The glycan strands are typically comprised of repeating N-acetylglucosamine (GlcNAc) and N-acetylmuramic acid (MurNAc) disaccharides. Each MurNAc is linked to a peptide of three to five amino acid residues. Disaccharide subunits are first assembled on the cytoplasmic side of the bacterial membrane on a polyisoprenoid anchor (lipid I and II). Polymerization of disaccharide subunits by transglycosylases and cross-linking of glycan strands by transpeptidases occur on the other side of the membrane. Bacterial cell wall biosynthesis inhibitors form a major class of antibiotics.

## Related pathways
D-Amino acid metabolism; Amino sugar and nucleotide sugar metabolism; Terpenoid backbone biosynthesis
